output (mishakula-group/BioEMMA_article): purine deoxyribonucleosides degradation I
Organism: an organism or community that the file does not name
13 reactions and 3 genes.

1. Adenosine aminohydrolase, EC 3.5.4.4
   H2O + H+ + Adenosine -> NH3 + Inosine  (cytosol)
   Genes: GJPNBCKF_00369
   KEGG R01560; MetaNetX MNXR95432

2. inosine:phosphate alpha-D-ribosyltransferase, EC 2.4.2.1
   Phosphate + Inosine <-> Ribose 1-phosphate + HYXN  (cytosol)
   Genes: GJPNBCKF_02296
   KEGG R01863; MetaNetX MNXR103347

3. Deoxyinosine:orthophosphate ribosyltransferase, EC 2.4.2.1
   Phosphate + Deoxyinosine <-> HYXN + deoxyribose-1-phosphate  (cytosol)
   Genes: GJPNBCKF_02294 or GJPNBCKF_02296
   KEGG R02748; MetaNetX MNXR103348

4. Deoxyguanosine:orthophosphate ribosyltransferase, EC 2.4.2.1
   Phosphate + Deoxyguanosine <-> Guanine + deoxyribose-1-phosphate  (cytosol)
   Genes: GJPNBCKF_02294 or GJPNBCKF_02296
   KEGG R01969; MetaNetX MNXR103346

5. guanosine:phosphate alpha-D-ribosyltransferase, EC 2.4.2.1
   Phosphate + Guanosine <-> Ribose 1-phosphate + Guanine  (cytosol)
   Genes: GJPNBCKF_02296
   KEGG R02147; MetaNetX MNXR103345

6. Adenosine:phosphate alpha-D-ribosyltransferase, EC 2.4.2.1
   Phosphate + Adenosine <-> Adenine + Ribose 1-phosphate  (cytosol)
   Genes: GJPNBCKF_02296
   KEGG R01561; MetaNetX MNXR103343

7. Deoxyadenosine:orthophosphate ribosyltransferase, EC 2.4.2.1
   Phosphate + Deoxyadenosine <-> Adenine + deoxyribose-1-phosphate  (cytosol)
   Genes: GJPNBCKF_02296
   KEGG R02557; MetaNetX MNXR103344

8. deoxyuridine:orthophosphate 2-deoxy-D-ribosyltransferase, EC 2.4.2.1
   Phosphate + Deoxyuridine <-> Uracil + deoxyribose-1-phosphate  (cytosol)
   Genes: GJPNBCKF_02294 or GJPNBCKF_02296
   KEGG R02484; MetaNetX MNXR97818

9. purine-nucleoside:phosphate ribosyltransferase, EC 2.4.2.1
   Phosphate + Nebularine <-> Ribose 1-phosphate + Purine  (cytosol)
   Genes: GJPNBCKF_02296
   KEGG R08368; MetaNetX MNXR103350

10. N-Ribosylnicotinamide:orthophosphate ribosyltransferase, EC 2.4.2.1
   Phosphate + N-Ribosylnicotinamide -> H+ + Nicotinamide + Ribose 1-phosphate  (cytosol)
   Genes: GJPNBCKF_02296
   KEGG R02294; MetaNetX MNXR103048

11. Nicotinate D-ribonucleoside:orthophosphate ribosyltransferase, EC 2.4.2.1
   Phosphate + Nicotinate D-ribonucleoside -> H+ + Ribose 1-phosphate + Niacin  (cytosol)
   Genes: GJPNBCKF_02296
   KEGG R02295; MetaNetX MNXR102011

12. Xanthosine:orthophosphate ribosyltransferase, EC 2.4.2.1
   Phosphate + Xanthosine -> Ribose 1-phosphate + XAN  (cytosol)
   Genes: GJPNBCKF_02296
   KEGG R02297; MetaNetX MNXR103349

13. Deoxyadenosine aminohydrolase, EC 3.5.4.4
   H2O + H+ + Deoxyadenosine -> NH3 + Deoxyinosine  (cytosol)
   Genes: GJPNBCKF_00369
   KEGG R02556; MetaNetX MNXR97076

Genes: GJPNBCKF_00369, GJPNBCKF_02296, GJPNBCKF_02294